Pathway: Metabolic pathways - Gracilinema caldarium (part 2 of 5)
KEGG pathway scd01100
Organism: Gracilinema caldarium (Prokaryotes > Bacteria > Spirochaetota > Gracilinema)
The steps and any description are KEGG's general ones. This genome's genes are matched to them by orthology.

dTDP-L-Rha biosynthesis, Glc-1P => dTDP-L-Rha (module M00793, complete in this genome)
Step 3: dTDP-4-oxo-6-deoxy-D-glucose <=> dTDP-4-dehydro-beta-L-rhamnose (R06514, EC 5.1.3.13). Catalysed by dTDP-4-dehydrorhamnose 3,5-epimerase: Spica_0529, Spica_1326.
Step 4: dTDP-4-dehydro-beta-L-rhamnose <=> dTDP-L-rhamnose. dTDP-L-rhamnose + NADP+ <=> dTDP-4-dehydro-beta-L-rhamnose + NADPH + H+ (R02777, EC 1.1.1.133). Catalysed by dTDP-4-dehydrorhamnose reductase: Spica_0530, Spica_1327.

Glycogen biosynthesis, glucose-1P => glycogen/starch (module M00854, complete in this genome)
Step 1: D-Glucose 1-phosphate <=> UDP-glucose. UTP + D-Glucose 1-phosphate <=> Diphosphate + UDP-glucose (R00289, EC 2.7.7.9). Catalysed by UTP--glucose-1-phosphate uridylyltransferase: Spica_2096.
Step 2: UDP-glucose <=> Amylose. Reaction R00292. No gene is listed for this step.
Step 3: From the substrate of step 1: D-Glucose 1-phosphate <=> ADP-glucose. ATP + D-Glucose 1-phosphate <=> Diphosphate + ADP-glucose (R00948, EC 2.7.7.27). Catalysed by glucose-1-phosphate adenylyltransferase: Spica_1248.
Step 4: ADP-glucose <=> Amylose. ADP-glucose + Amylose <=> ADP + Amylose (R02421, EC 2.4.1.21). Catalysed by starch synthase: Spica_1266.
Step 5: Amylose <=> Starch (R02110, EC 2.4.1.18). Catalysed by 1,4-alpha-glucan branching enzyme: Spica_1050.

UDP-L-FucNAc biosynthesis, UDP-GlcNAc => UDP-L-FucNAc (module M00923, complete in this genome)
Step 1: UDP-N-acetyl-alpha-D-glucosamine <=> UDP-2-acetamido-2,6-dideoxy-beta-L-arabino-hexos-4-ulose. UDP-N-acetyl-alpha-D-glucosamine <=> UDP-2-acetamido-2,6-dideoxy-beta-L-arabino-hexos-4-ulose + H2O (R09697, EC 4.2.1.115). Catalysed by UDP-N-acetylglucosamine 4,6-dehydratase: Spica_0524.
Step 2: UDP-2-acetamido-2,6-dideoxy-beta-L-arabino-hexos-4-ulose <=> UDP-2-acetamido-2,6-dideoxy-beta-L-lyxo-4-hexulose (R12553, EC 1.1.1.367). Catalysed by UDP-2-acetamido-2,6-beta-L-arabino-hexul-4-ose reductase: Spica_0525.
Step 3: UDP-2-acetamido-2,6-dideoxy-beta-L-lyxo-4-hexulose <=> UDP-2-acetamido-2,6-dideoxy-beta-L-talose. UDP-2-acetamido-2,6-dideoxy-beta-L-lyxo-4-hexulose + NADPH + H+ <=> UDP-2-acetamido-2,6-dideoxy-beta-L-talose + NADP+ (R12552, EC 1.1.1.367). Catalysed by UDP-2-acetamido-2,6-beta-L-arabino-hexul-4-ose reductase: Spica_0525.
Step 4: UDP-2-acetamido-2,6-dideoxy-beta-L-talose <=> UDP-N-acetyl-beta-L-fucosamine (R10676, EC 5.1.3.28). Catalysed by UDP-N-acetyl-L-fucosamine synthase: Spica_0526.

Thiamine salvage pathway, HMP/HET => TMP (module M00899, complete in this genome)
Step 1: 5-(2-Hydroxyethyl)-4-methylthiazole <=> 4-Methyl-5-(2-phosphooxyethyl)thiazole. ATP + 5-(2-Hydroxyethyl)-4-methylthiazole <=> ADP + 4-Methyl-5-(2-phosphooxyethyl)thiazole (R04448, EC 2.7.1.50). Catalysed by hydroxyethylthiazole kinase: Spica_0171.
Step 2: New starting compound: 4-Amino-5-hydroxymethyl-2-methylpyrimidine <=> 4-Amino-2-methyl-5-(phosphooxymethyl)pyrimidine. ATP + 4-Amino-5-hydroxymethyl-2-methylpyrimidine <=> ADP + 4-Amino-2-methyl-5-(phosphooxymethyl)pyrimidine (R03471, EC 2.7.1.49). Catalysed by hydroxymethylpyrimidine/phosphomethylpyrimidine kinase: Spica_0170.
Step 3: 4-Amino-2-methyl-5-(phosphooxymethyl)pyrimidine <=> 4-Amino-5-hydroxymethyl-2-methylpyrimidine diphosphate. ATP + 4-Amino-2-methyl-5-(phosphooxymethyl)pyrimidine <=> ADP + 4-Amino-5-hydroxymethyl-2-methylpyrimidine diphosphate (R04509, EC 2.7.4.7). Catalysed by hydroxymethylpyrimidine/phosphomethylpyrimidine kinase: Spica_0170.
Step 4: 4-Amino-5-hydroxymethyl-2-methylpyrimidine diphosphate + 4-Methyl-5-(2-phosphooxyethyl)thiazole <=> Thiamin monophosphate. 4-Amino-5-hydroxymethyl-2-methylpyrimidine diphosphate + 4-Methyl-5-(2-phosphooxyethyl)thiazole <=> Diphosphate + Thiamin monophosphate (R03223, EC 2.5.1.3). Catalysed by thiamine-phosphate pyrophosphorylase: Spica_0172.

Serine biosynthesis, glycerate-3P => serine (module M00020, complete in this genome)
Step 1: 3-Phospho-D-glycerate <=> 3-Phosphonooxypyruvate. 3-Phospho-D-glycerate + NAD+ <=> 3-Phosphonooxypyruvate + NADH + H+ (R01513, EC 1.1.1.95). Catalysed by D-3-phosphoglycerate dehydrogenase / 2-oxoglutarate reductase: Spica_2574.
Step 2: 3-Phosphonooxypyruvate <=> O-Phospho-L-serine. O-Phospho-L-serine + 2-Oxoglutarate <=> 3-Phosphonooxypyruvate + L-Glutamate (R04173, EC 2.6.1.52). Catalysed by phosphoserine aminotransferase: Spica_2575.
Step 3: O-Phospho-L-serine <=> L-Serine. O-Phospho-L-serine + H2O <=> L-Serine + Orthophosphate (R00582, EC 3.1.3.3). Catalysed by phosphoserine / homoserine phosphotransferase: Spica_0560; phosphoserine phosphatase: Spica_2591.

Proline biosynthesis, glutamate => proline (module M00015, complete in this genome)
Step 1: L-Glutamate <=> L-Glutamyl 5-phosphate. ATP + L-Glutamate <=> ADP + L-Glutamyl 5-phosphate (R00239, EC 2.7.2.11). Catalysed by glutamate 5-kinase: Spica_0841.
Step 2: L-Glutamyl 5-phosphate <=> L-Glutamate 5-semialdehyde. L-Glutamate 5-semialdehyde + Orthophosphate + NADP+ <=> L-Glutamyl 5-phosphate + NADPH + H+ (R03313, EC 1.2.1.41). Catalysed by glutamate-5-semialdehyde dehydrogenase: Spica_0840.
Step 3: L-Glutamate 5-semialdehyde <=> (S)-1-Pyrroline-5-carboxylate. L-Glutamate 5-semialdehyde <=> (S)-1-Pyrroline-5-carboxylate + H2O (R03314). Non-enzymatic.
Step 4: (S)-1-Pyrroline-5-carboxylate <=> L-Proline. L-Proline + NADP+ <=> (S)-1-Pyrroline-5-carboxylate + NADPH + H+ (R01251, EC 1.5.1.2). Catalysed by pyrroline-5-carboxylate reductase: Spica_0842.

Arginine biosynthesis, ornithine => arginine (module M00844, complete in this genome)
Step 1: Carbamoyl phosphate + L-Ornithine <=> L-Citrulline. Carbamoyl phosphate + L-Ornithine <=> Orthophosphate + L-Citrulline (R01398, EC 2.1.3.3). Catalysed by ornithine carbamoyltransferase: Spica_1102.
Step 2: L-Citrulline + L-Aspartate <=> N-(L-Arginino)succinate. ATP + L-Citrulline + L-Aspartate <=> AMP + Diphosphate + N-(L-Arginino)succinate (R01954, EC 6.3.4.5). Catalysed by argininosuccinate synthase: Spica_0887.
Step 3: N-(L-Arginino)succinate <=> L-Arginine + Fumarate. N-(L-Arginino)succinate <=> Fumarate + L-Arginine (R01086, EC 4.3.2.1). Catalysed by argininosuccinate lyase: Spica_0888.

CMP-Leg5Ac7Ac biosynthesis, UDP-BacNAc4NAc => CMP-Leg5Ac7Ac (module M01011, complete in this genome)
Step 1: UDP-N,N'-diacetylbacillosamine <=> 2,4-Diacetamido-2,4,6-trideoxy-D-mannopyranose. UDP-N,N'-diacetylbacillosamine + H2O <=> UDP + 2,4-Diacetamido-2,4,6-trideoxy-D-mannopyranose (R10187, EC 3.2.1.184). Catalysed by GDP/UDP-N,N'-diacetylbacillosamine 2-epimerase (hydrolysing): Spica_0511.
Step 2: 2,4-Diacetamido-2,4,6-trideoxy-D-mannopyranose <=> N,N'-Diacetyllegionaminate. 2,4-Diacetamido-2,4,6-trideoxy-D-mannopyranose + Phosphoenolpyruvate + H2O <=> N,N'-Diacetyllegionaminate + Orthophosphate (R10304, EC 2.5.1.101). Catalysed by N,N'-diacetyllegionaminate synthase: Spica_0510.
Step 3: N,N'-Diacetyllegionaminate <=> CMP-N,N'-diacetyllegionaminate. CTP + N,N'-Diacetyllegionaminate <=> CMP-N,N'-diacetyllegionaminate + Diphosphate (R10182, EC 2.7.7.82). Catalysed by CMP-N,N'-diacetyllegionaminic acid synthase: Spica_0514.

Cysteine biosynthesis, serine => cysteine (module M00021, complete in this genome)
Step 1: L-Serine <=> O-Acetyl-L-serine. L-Serine + Acetyl-CoA <=> O-Acetyl-L-serine + CoA (R00586, EC 2.3.1.30). Catalysed by serine O-acetyltransferase: Spica_0557.
Step 2: O-Acetyl-L-serine + Hydrogen sulfide <=> L-Cysteine. O-Acetyl-L-serine + Hydrogen sulfide <=> L-Cysteine + Acetate (R00897, EC 2.5.1.47). Catalysed by cysteine synthase: Spica_2093.

Polyamine biosynthesis, arginine => ornithine => putrescine (module M00134, complete in this genome)
Step 1: L-Arginine <=> L-Ornithine. L-Arginine + H2O <=> L-Ornithine + Urea (R00551, EC 3.5.3.1). Catalysed by arginase: Spica_0893.
Step 2: L-Ornithine <=> Putrescine. L-Ornithine <=> Putrescine + CO2 (R00670, EC 4.1.1.17). Catalysed by ornithine decarboxylase: Spica_0659.

Phosphate acetyltransferase-acetate kinase pathway, acetyl-CoA => acetate (module M00579, complete in this genome)
Step 1: Acetyl-CoA <=> Acetyl phosphate. Acetyl-CoA + Orthophosphate <=> CoA + Acetyl phosphate (R00230, EC 2.3.1.8). Catalysed by phosphate acetyltransferase: Spica_1147.
Step 2: Acetyl phosphate <=> Acetate. ATP + Acetate <=> ADP + Acetyl phosphate (R00315, EC 2.7.2.1). Catalysed by acetate kinase: Spica_0710, Spica_2367.

Glycogen degradation, glycogen => glucose-6P (module M00855, complete in this genome)
Step 1: Starch <=> D-Glucose 1-phosphate. Starch + Orthophosphate <=> Amylose + D-Glucose 1-phosphate (R02111, EC 2.4.1.1). Catalysed by glycogen phosphorylase: Spica_0331, Spica_2809; 4-alpha-glucanotransferase: Spica_0444, Spica_2614; pullulanase: Spica_0069, Spica_0085; 4-alpha-glucanotransferase: Spica_1282.
Step 2: D-Glucose 1-phosphate <=> D-Glucose 6-phosphate (R08639, EC 5.4.2.2). Catalysed by phosphoglucomutase: Spica_1029, Spica_1039.

UDP-GlcA/GalA biosynthesis, UDP-Glc => UDP-GlcA => UDP-GalA (module M00999, complete in this genome)
Step 1: UDP-glucose <=> UDP-glucuronate. UDP-glucose + H2O + 2 NAD+ <=> UDP-glucuronate + 2 NADH + 2 H+ (R00286, EC 1.1.1.22). Catalysed by UDPglucose 6-dehydrogenase: Spica_1455.
Step 2: UDP-glucuronate <=> UDP-D-galacturonate (R01385, EC 5.1.3.6). Catalysed by UDP-glucuronate 4-epimerase: Spica_1469.

Citrate cycle (TCA cycle, Krebs cycle) (module M00009, partly present)
Step 1: Acetyl-CoA + Oxaloacetate <=> Citrate. Reaction R00351 (Spica_1627), as in step 1 of module M00010.
Step 2: Citrate <=> Isocitrate. Reaction R01325 (Spica_1089), as in step 2 of module M00010. Then: Reaction R01900 (Spica_1089), as in step 2 of module M00010. Alternatively: Reaction R01324 (Spica_1089), as in step 2 of module M00010.
Step 3: Isocitrate <=> 2-Oxoglutarate. Reaction R01899 (Spica_1599), as in step 3 of module M00010. Then: Reaction R00268 (Spica_1599), as in step 3 of module M00010. Alternatively: Reaction R00267 (Spica_1599), as in step 3 of module M00010.
Step 4: 2-Oxoglutarate + Enzyme N6-(lipoyl)lysine => [Dihydrolipoyllysine-residue succinyltransferase] S-succinyldihydrolipoyllysine. Reaction R00621 then R03316 or R01700. No gene is listed for this step.
Step 5: [Dihydrolipoyllysine-residue succinyltransferase] S-succinyldihydrolipoyllysine => Succinyl-CoA + Enzyme N6-(dihydrolipoyl)lysine. Reaction R02570. No gene is listed for this step.
Step 6: Enzyme N6-(dihydrolipoyl)lysine <=> Enzyme N6-(lipoyl)lysine. Reaction R07618 (Spica_1707, Spica_1983), as in step 4 of module M00307.
Alternative to steps 4-5: 2-Oxoglutarate <=> Succinyl-CoA. 2 Reduced ferredoxin + Succinyl-CoA + CO2 + 2 H+ <=> 2 Oxidized ferredoxin + 2-Oxoglutarate + CoA (R01197, EC 1.2.7.11, 1.2.7.3). Catalysed by 2-oxoglutarate/2-oxoacid ferredoxin oxidoreductase subunit alpha: Spica_2637; 2-oxoglutarate/2-oxoacid ferredoxin oxidoreductase subunit beta: Spica_2636; 2-oxoglutarate ferredoxin oxidoreductase subunit delta: Spica_2638; 2-oxoglutarate ferredoxin oxidoreductase subunit gamma: Spica_2635.
Step 7: Succinyl-CoA <=> Succinate. Reaction R00405 or R00432 or R00727 or R10343. No gene is listed for this step.
Step 8: Succinate <=> Fumarate. Quinone + Succinate <=> Hydroquinone + Fumarate (R02164, EC 1.3.5.1). Catalysed by succinate dehydrogenase iron-sulfur subunit: Spica_0338.
Step 9: Fumarate <=> (S)-Malate. (S)-Malate <=> Fumarate + H2O (R01082, EC 4.2.1.2). Catalysed by fumarate hydratase, class I: Spica_1190.
Step 10: (S)-Malate <=> Oxaloacetate. Reaction R00342 or R00361. No gene is listed for this step.

Pentose phosphate pathway (Pentose phosphate cycle) (module M00004, partly present)
Step 1: beta-D-Glucose 6-phosphate <=> D-Glucono-1,5-lactone 6-phosphate. beta-D-Glucose 6-phosphate + NADP+ <=> D-Glucono-1,5-lactone 6-phosphate + NADPH + H+ (R02736, EC 1.1.1.363, 1.1.1.49). Catalysed by glucose-6-phosphate 1-dehydrogenase: Spica_0962. Alternatively: beta-D-Glucose 6-phosphate + NAD+ <=> D-Glucono-1,5-lactone 6-phosphate + NADH + H+ (R10907, EC 1.1.1.363). Catalysed by glucose-6-phosphate 1-dehydrogenase: Spica_0962.
Step 2: D-Glucono-1,5-lactone 6-phosphate <=> 6-Phospho-D-gluconate. Reaction R02035. No gene is listed for this step.
Step 3: 6-Phospho-D-gluconate <=> D-Ribulose 5-phosphate. 6-Phospho-D-gluconate + NADP+ <=> D-Ribulose 5-phosphate + CO2 + NADPH + H+ (R01528, EC 1.1.1.44). Catalysed by 6-phosphogluconate dehydrogenase: Spica_2625. Alternatively: 6-Phospho-D-gluconate + NAD+ <=> D-Ribulose 5-phosphate + CO2 + NADH + H+ (R10221, EC 1.1.1.343). Catalysed by 6-phosphogluconate dehydrogenase: Spica_2625.
Step 4: D-Ribulose 5-phosphate <=> D-Xylulose 5-phosphate (R01529, EC 5.1.3.1). Catalysed by ribulose-phosphate 3-epimerase: Spica_1367.
Step 5: From the product of step 3: D-Ribulose 5-phosphate <=> D-Ribose 5-phosphate. D-Ribose 5-phosphate <=> D-Ribulose 5-phosphate (R01056, EC 5.3.1.6). Catalysed by ribose 5-phosphate isomerase A: Spica_2326; ribose 5-phosphate isomerase B: Spica_2089.
Step 6: D-Ribose 5-phosphate + D-Xylulose 5-phosphate <=> Sedoheptulose 7-phosphate + D-Glyceraldehyde 3-phosphate. Sedoheptulose 7-phosphate + D-Glyceraldehyde 3-phosphate <=> D-Ribose 5-phosphate + D-Xylulose 5-phosphate (R01641, EC 2.2.1.1). Catalysed by transketolase: Spica_0248, Spica_2087, Spica_2088.
Step 7: Sedoheptulose 7-phosphate + D-Glyceraldehyde 3-phosphate <=> D-Erythrose 4-phosphate + D-Fructose 6-phosphate. Reaction R08575. No gene is listed for this step.
Step 8: D-Erythrose 4-phosphate + D-Xylulose 5-phosphate <=> D-Fructose 6-phosphate + D-Glyceraldehyde 3-phosphate. D-Fructose 6-phosphate + D-Glyceraldehyde 3-phosphate <=> D-Erythrose 4-phosphate + D-Xylulose 5-phosphate (R01067, EC 2.2.1.1). Catalysed by transketolase: Spica_0248, Spica_2087, Spica_2088.
Step 9: D-Fructose 6-phosphate <=> alpha-D-Glucose 6-phosphate. Reaction R13199 (Spica_1168), as in step 2 of module M00001.
Step 10: alpha-D-Glucose 6-phosphate <=> beta-D-Glucose 6-phosphate (R02739, EC 5.3.1.9). Catalysed by glucose-6-phosphate isomerase: Spica_1168.

Tetrahydrofolate biosynthesis, GTP => THF (module M00126, partly present)
Step 1: GTP <=> Formamidopyrimidine nucleoside triphosphate. GTP + H2O <=> Formamidopyrimidine nucleoside triphosphate (R00428, EC 3.5.4.16). Catalysed by GTP cyclohydrolase IB: Spica_1134.
Step 2: Formamidopyrimidine nucleoside triphosphate <=> 2,5-Diaminopyrimidine nucleoside triphosphate. Formamidopyrimidine nucleoside triphosphate + H2O <=> 2,5-Diaminopyrimidine nucleoside triphosphate + Formate (R05046, EC 3.5.4.16). Catalysed by GTP cyclohydrolase IB: Spica_1134.
Step 3: 2,5-Diaminopyrimidine nucleoside triphosphate <=> 2,5-Diamino-6-(5'-triphosphoryl-3',4'-trihydroxy-2'-oxopentyl)-amino-4-oxopyrimidine (R05048, EC 3.5.4.16). Catalysed by GTP cyclohydrolase IB: Spica_1134.
Step 4: 2,5-Diamino-6-(5'-triphosphoryl-3',4'-trihydroxy-2'-oxopentyl)-amino-4-oxopyrimidine <=> 7,8-Dihydroneopterin 3'-triphosphate. 7,8-Dihydroneopterin 3'-triphosphate + H2O <=> 2,5-Diamino-6-(5'-triphosphoryl-3',4'-trihydroxy-2'-oxopentyl)-amino-4-oxopyrimidine (R04639, EC 3.5.4.16). Catalysed by GTP cyclohydrolase IB: Spica_1134.
Step 5: 7,8-Dihydroneopterin 3'-triphosphate <=> Dihydroneopterin phosphate. Reaction R04638. No gene is listed for this step.
Step 6: Dihydroneopterin phosphate <=> 7,8-Dihydroneopterin. Reaction R04621. No gene is listed for this step.
Alternative to steps 5-6: 7,8-Dihydroneopterin 3'-triphosphate <=> 7,8-Dihydroneopterin. 7,8-Dihydroneopterin 3'-triphosphate + 3 H2O <=> 7,8-Dihydroneopterin + 3 Orthophosphate (R04620, EC 3.1.3.1). Catalysed by alkaline phosphatase: Spica_0723.
Step 7: 7,8-Dihydroneopterin <=> 6-(Hydroxymethyl)-7,8-dihydropterin. Reaction R03504. No gene is listed for this step.
Step 8: 6-(Hydroxymethyl)-7,8-dihydropterin <=> 6-Hydroxymethyl-7,8-dihydropterin diphosphate. ATP + 6-(Hydroxymethyl)-7,8-dihydropterin <=> AMP + 6-Hydroxymethyl-7,8-dihydropterin diphosphate (R03503, EC 2.7.6.3). Catalysed by 2-amino-4-hydroxy-6-hydroxymethyldihydropteridine diphosphokinase: Spica_1374.
Step 9: From the product of step 7: 6-(Hydroxymethyl)-7,8-dihydropterin <=> Dihydropteroate. 6-(Hydroxymethyl)-7,8-dihydropterin + 4-Aminobenzoate <=> Dihydropteroate + H2O (R03066, EC 2.5.1.15). Catalysed by dihydropteroate synthase: Spica_1200.
Step 10: From the product of step 8: 6-Hydroxymethyl-7,8-dihydropterin diphosphate <=> Dihydropteroate. 6-Hydroxymethyl-7,8-dihydropterin diphosphate + 4-Aminobenzoate <=> Diphosphate + Dihydropteroate (R03067, EC 2.5.1.15). Catalysed by dihydropteroate synthase: Spica_1200.
Step 11: Dihydropteroate <=> Dihydrofolate. ATP + Dihydropteroate + L-Glutamate <=> ADP + Orthophosphate + Dihydrofolate (R02237, EC 6.3.2.12, 6.3.2.17). Catalysed by dihydrofolate synthase / folylpolyglutamate synthase: Spica_1580.
Step 12: Dihydrofolate <=> Tetrahydrofolate. Reaction R00936 or R00939. No gene is listed for this step.

Histidine biosynthesis, PRPP => histidine (module M00026, partly present)
Step 1: 5-Phospho-alpha-D-ribose 1-diphosphate <=> 1-(5-Phospho-D-ribosyl)-ATP. 1-(5-Phospho-D-ribosyl)-ATP + Diphosphate <=> ATP + 5-Phospho-alpha-D-ribose 1-diphosphate (R01071, EC 2.4.2.17). Catalysed by ATP phosphoribosyltransferase: Spica_2432.
Step 2: 1-(5-Phospho-D-ribosyl)-ATP <=> Phosphoribosyl-AMP. 1-(5-Phospho-D-ribosyl)-ATP + H2O <=> Phosphoribosyl-AMP + Diphosphate (R04035, EC 3.6.1.31). Catalysed by phosphoribosyl-AMP cyclohydrolase / phosphoribosyl-ATP pyrophosphohydrolase: Spica_2436.
Step 3: Phosphoribosyl-AMP <=> 5-(5-Phospho-D-ribosylaminoformimino)-1-(5-phosphoribosyl)-imidazole-4-carboxamide. Phosphoribosyl-AMP + H2O <=> 5-(5-Phospho-D-ribosylaminoformimino)-1-(5-phosphoribosyl)-imidazole-4-carboxamide (R04037, EC 3.5.4.19). Catalysed by phosphoribosyl-AMP cyclohydrolase / phosphoribosyl-ATP pyrophosphohydrolase: Spica_2436.
Step 4: 5-(5-Phospho-D-ribosylaminoformimino)-1-(5-phosphoribosyl)-imidazole-4-carboxamide <=> N-(5'-Phospho-D-1'-ribulosylformimino)-5-amino-1-(5''-phospho-D-ribosyl)-4-imidazolecarboxamide. Reaction R04640. No gene is listed for this step.
Step 5: N-(5'-Phospho-D-1'-ribulosylformimino)-5-amino-1-(5''-phospho-D-ribosyl)-4-imidazolecarboxamide <=> D-erythro-1-(Imidazol-4-yl)glycerol 3-phosphate. N-(5'-Phospho-D-1'-ribulosylformimino)-5-amino-1-(5''-phospho-D-ribosyl)-4-imidazolecarboxamide + L-Glutamine <=> D-erythro-1-(Imidazol-4-yl)glycerol 3-phosphate + 1-(5'-Phosphoribosyl)-5-amino-4-imidazolecarboxamide + L-Glutamate (R04558, EC 4.3.2.10). Catalysed by imidazole glycerol-phosphate synthase subunit HisF: Spica_0523, Spica_2435; imidazole glycerol-phosphate synthase subunit HisH: Spica_0522, Spica_2434.
Step 6: D-erythro-1-(Imidazol-4-yl)glycerol 3-phosphate <=> 3-(Imidazol-4-yl)-2-oxopropyl phosphate. D-erythro-1-(Imidazol-4-yl)glycerol 3-phosphate <=> 3-(Imidazol-4-yl)-2-oxopropyl phosphate + H2O (R03457, EC 4.2.1.19). Catalysed by imidazoleglycerol-phosphate dehydratase: Spica_2433.
Step 7: 3-(Imidazol-4-yl)-2-oxopropyl phosphate <=> L-Histidinol phosphate. L-Histidinol phosphate + 2-Oxoglutarate <=> 3-(Imidazol-4-yl)-2-oxopropyl phosphate + L-Glutamate (R03243, EC 2.6.1.9). Catalysed by histidinol-phosphate aminotransferase: Spica_2437.
Step 8: L-Histidinol phosphate <=> L-Histidinol. L-Histidinol phosphate + H2O <=> L-Histidinol + Orthophosphate (R03013, EC 3.1.3.15). Catalysed by histidinol-phosphatase (PHP family): Spica_2372.
Step 9: L-Histidinol <=> L-Histidinal. L-Histidinol + NAD+ <=> L-Histidinal + NADH + H+ (R03012, EC 1.1.1.23). Catalysed by histidinol dehydrogenase: Spica_2438.
Step 10: L-Histidinal <=> L-Histidine. L-Histidinal + H2O + NAD+ <=> L-Histidine + NADH + H+ (R01163, EC 1.1.1.23). Catalysed by histidinol dehydrogenase: Spica_2438.

Lysine biosynthesis, succinyl-DAP pathway, aspartate => lysine (module M00016, partly present)
Step 1: L-Aspartate <=> 4-Phospho-L-aspartate. Reaction R00480 (Spica_0947, Spica_1546, Spica_1320), as in step 1 of module M00527.
Step 2: 4-Phospho-L-aspartate <=> L-Aspartate 4-semialdehyde. Reaction R02291 (Spica_0950), as in step 2 of module M00527.
Step 3: L-Aspartate 4-semialdehyde <=> (2S,4S)-4-Hydroxy-2,3,4,5-tetrahydrodipicolinate. Reaction R10147 (Spica_0949), as in step 3 of module M00527.
Step 4: (2S,4S)-4-Hydroxy-2,3,4,5-tetrahydrodipicolinate <=> 2,3,4,5-Tetrahydrodipicolinate. Reaction R04198 (Spica_0948), as in step 4 of module M00527. Alternatively: Reaction R04199 (Spica_0948), as in step 4 of module M00527.
Step 5: 2,3,4,5-Tetrahydrodipicolinate <=> N-Succinyl-2-L-amino-6-oxoheptanedioate. Reaction R04365. No gene is listed for this step.
Step 6: N-Succinyl-2-L-amino-6-oxoheptanedioate <=> N-Succinyl-LL-2,6-diaminoheptanedioate. N-Succinyl-LL-2,6-diaminoheptanedioate + 2-Oxoglutarate <=> N-Succinyl-2-L-amino-6-oxoheptanedioate + L-Glutamate (R04475, EC 2.6.1.17). Catalysed by acetylornithine/N-succinyldiaminopimelate aminotransferase: Spica_0886.
Step 7: N-Succinyl-LL-2,6-diaminoheptanedioate <=> LL-2,6-Diaminoheptanedioate. N-Succinyl-LL-2,6-diaminoheptanedioate + H2O <=> Succinate + LL-2,6-Diaminoheptanedioate (R02734, EC 3.5.1.18). Catalysed by succinyl-diaminopimelate desuccinylase: Spica_0752.
Step 8: LL-2,6-Diaminoheptanedioate <=> meso-2,6-Diaminoheptanedioate. Reaction R02735 (Spica_0982), as in step 6 of module M00527.
Step 9: meso-2,6-Diaminoheptanedioate <=> L-Lysine. Reaction R00451 (Spica_0951), as in step 7 of module M00527.

Deoxyribonucleotide biosynthesis, ADP/GDP/CDP/UDP => dATP/dGTP/dCTP/dUTP (module M00053, partly present)
Step 1: ADP <=> dADP. dADP + Thioredoxin disulfide + H2O <=> Thioredoxin + ADP (R02017, EC 1.17.4.1). Catalysed by ribonucleoside-diphosphate reductase alpha chain: Spica_1974.
Step 2: dADP <=> dATP. ATP + dADP <=> ADP + dATP (R01137, EC 2.7.4.6). Catalysed by nucleoside-diphosphate kinase: Spica_0493.
Step 3: New starting compound: GDP <=> dGDP. dGDP + Thioredoxin disulfide + H2O <=> GDP + Thioredoxin (R02019, EC 1.17.4.1). Catalysed by ribonucleoside-diphosphate reductase alpha chain: Spica_1974.
Step 4: dGDP <=> dGTP. ATP + dGDP <=> ADP + dGTP (R01857, EC 2.7.4.6). Catalysed by nucleoside-diphosphate kinase: Spica_0493.
Step 5: New starting compound: CDP <=> dCDP. dCDP + Thioredoxin disulfide + H2O <=> Thioredoxin + CDP (R02024, EC 1.17.4.1). Catalysed by ribonucleoside-diphosphate reductase alpha chain: Spica_1974.
Step 6: dCDP <=> dCTP. ATP + dCDP <=> ADP + dCTP (R02326, EC 2.7.4.6). Catalysed by nucleoside-diphosphate kinase: Spica_0493.
Step 7: New starting compound: UDP <=> dUDP. dUDP + Thioredoxin disulfide + H2O <=> Thioredoxin + UDP (R02018, EC 1.17.4.1). Catalysed by ribonucleoside-diphosphate reductase alpha chain: Spica_1974.
Step 8: dUDP <=> dUTP. ATP + dUDP <=> ADP + dUTP (R02331, EC 2.7.4.6). Catalysed by nucleoside-diphosphate kinase: Spica_0493.

Gluconeogenesis, oxaloacetate => fructose-6P (module M00003, partly present)
Step 1: Oxaloacetate <=> Phosphoenolpyruvate. GTP + Oxaloacetate <=> GDP + Phosphoenolpyruvate + CO2 (R00431, EC 4.1.1.32). Catalysed by phosphoenolpyruvate carboxykinase (GTP): Spica_2387. Alternatively: ITP + Oxaloacetate <=> IDP + Phosphoenolpyruvate + CO2 (R00726, EC 4.1.1.32). Catalysed by phosphoenolpyruvate carboxykinase (GTP): Spica_2387.
Step 2: Phosphoenolpyruvate <=> 2-Phospho-D-glycerate. Reaction R00658 (Spica_0549), as in step 9 of module M00001.
Step 3: 2-Phospho-D-glycerate <=> 3-Phospho-D-glycerate. Reaction R01518 (Spica_1782, Spica_0862), as in step 8 of module M00001.
Step 4: 3-Phospho-D-glycerate <=> 3-Phospho-D-glyceroyl phosphate. Reaction R01512 (Spica_1826), as in step 7 of module M00001.
Step 5: 3-Phospho-D-glyceroyl phosphate <=> D-Glyceraldehyde 3-phosphate. Reaction R01061 (Spica_1827), as in step 6 of module M00001.
Step 6: D-Glyceraldehyde 3-phosphate <=> Glycerone phosphate. Reaction R01015 (Spica_1825), as in step 5 of module M00001.
Step 7: Glycerone phosphate + D-Glyceraldehyde 3-phosphate <=> D-Fructose 1,6-bisphosphate. Reaction R01068 (Spica_1695), as in step 4 of module M00001.
Step 8: D-Fructose 1,6-bisphosphate <=> D-Fructose 6-phosphate. Reaction R00762. No gene is listed for this step.

Methionine biosynthesis, aspartate => homoserine => methionine (module M00017, partly present)
Step 1: L-Aspartate <=> 4-Phospho-L-aspartate. Reaction R00480 (Spica_0947, Spica_1546, Spica_1320), as in step 1 of module M00527.
Step 2: 4-Phospho-L-aspartate <=> L-Aspartate 4-semialdehyde. Reaction R02291 (Spica_0950), as in step 2 of module M00527.
Step 3: L-Aspartate 4-semialdehyde <=> L-Homoserine. Reaction R01773 (Spica_1546, Spica_1320), as in step 3 of module M00018. Alternatively: Reaction R01775 (Spica_1546, Spica_1320), as in step 3 of module M00018.
Step 4: L-Homoserine <=> O-Succinyl-L-homoserine. Succinyl-CoA + L-Homoserine <=> CoA + O-Succinyl-L-homoserine (R01777, EC 2.3.1.46). Catalysed by homoserine O-succinyltransferase/O-acetyltransferase: Spica_1476.
Step 5: O-Succinyl-L-homoserine <=> L-Cystathionine. Reaction R03260. No gene is listed for this step.
Step 6: From the product of step 3: L-Homoserine <=> O-Phospho-L-homoserine. Reaction R01771 (Spica_0560), as in step 4 of module M00018.
Step 7: O-Phospho-L-homoserine <=> L-Cystathionine. Reaction R13363. No gene is listed for this step.
Step 8: L-Cystathionine <=> L-Homocysteine. Reaction R01286. No gene is listed for this step.
Step 9: L-Homocysteine <=> L-Methionine. 5-Methyltetrahydrofolate + L-Homocysteine <=> Tetrahydrofolate + L-Methionine (R00946, EC 2.1.1.13). Catalysed by 5-methyltetrahydrofolate--homocysteine methyltransferase: Spica_2832. Alternatively: 5-Methyltetrahydropteroyltri-L-glutamate + L-Homocysteine <=> Tetrahydropteroyltri-L-glutamate + L-Methionine (R04405, EC 2.1.1.14). Catalysed by 5-methyltetrahydropteroyltriglutamate--homocysteine methyltransferase: Spica_1013.

Cobalamin biosynthesis, cobyrinate a,c-diamide => cobalamin (module M00122, partly present)
Step 1: Cob(II)yrinate a,c diamide <=> Adenosyl cobyrinate a,c diamide. 2 ATP + 2 Cob(II)yrinate a,c diamide + [Reduced NADPH---hemoprotein reductase] <=> 2 Triphosphate + 2 Adenosyl cobyrinate a,c diamide + [Oxidized NADPH---hemoprotein reductase] (R12184, EC 2.5.1.17). Catalysed by cob(I)alamin adenosyltransferase: Spica_0188.
Step 2: Adenosyl cobyrinate a,c diamide <=> Adenosyl cobyrinate hexaamide. Reaction R05225. No gene is listed for this step.
Step 3: Adenosyl cobyrinate hexaamide <=> Adenosyl cobinamide. ATP + Adenosyl cobyrinate hexaamide + (R)-1-Aminopropan-2-ol <=> ADP + Orthophosphate + Adenosyl cobinamide (R07302, EC 6.3.1.10). Catalysed by adenosylcobinamide-phosphate synthase: Spica_2306.
Step 4: Adenosyl cobinamide <=> Adenosyl cobinamide phosphate. Adenosyl cobinamide + ATP <=> Adenosyl cobinamide phosphate + ADP (R05221, EC 2.7.1.156). Catalysed by adenosylcobinamide kinase / adenosylcobinamide-phosphate guanylyltransferase: Spica_1558. Alternatively: Adenosyl cobinamide + GTP <=> Adenosyl cobinamide phosphate + GDP (R06558, EC 2.7.1.156). Catalysed by adenosylcobinamide kinase / adenosylcobinamide-phosphate guanylyltransferase: Spica_1558.
Alternative to steps 3-4: Adenosyl cobyrinate hexaamide <=> Adenosyl cobinamide phosphate. Adenosyl cobyrinate hexaamide + D-1-Aminopropan-2-ol O-phosphate + ATP <=> Adenosyl cobinamide phosphate + ADP + Orthophosphate (R06529, EC 6.3.1.10). Catalysed by adenosylcobinamide-phosphate synthase: Spica_2306.
Step 5: Adenosyl cobinamide phosphate <=> Adenosine-GDP-cobinamide. Adenosyl cobinamide phosphate + GTP <=> Adenosine-GDP-cobinamide + Diphosphate (R05222, EC 2.7.7.62). Catalysed by adenosylcobinamide kinase / adenosylcobinamide-phosphate guanylyltransferase: Spica_1558.
Step 6: New starting compound: Dimethylbenzimidazole <=> N1-(5-Phospho-alpha-D-ribosyl)-5,6-dimethylbenzimidazole. Nicotinate D-ribonucleotide + Dimethylbenzimidazole <=> Nicotinate + N1-(5-Phospho-alpha-D-ribosyl)-5,6-dimethylbenzimidazole + H+ (R04148, EC 2.4.2.21). Catalysed by nicotinate-nucleotide--dimethylbenzimidazole phosphoribosyltransferase: Spica_1560.
Step 7: N1-(5-Phospho-alpha-D-ribosyl)-5,6-dimethylbenzimidazole <=> alpha-Ribazole. Reaction R04594. No gene is listed for this step.
Step 8: Adenosine-GDP-cobinamide + alpha-Ribazole <=> Cobamide coenzyme. Cobamide coenzyme + GMP <=> Adenosine-GDP-cobinamide + alpha-Ribazole (R05223, EC 2.7.8.26). Catalysed by adenosylcobinamide-GDP ribazoletransferase: Spica_1561.

C5 isoprenoid biosynthesis, non-mevalonate pathway (module M00096, partly present)
Step 1: D-Glyceraldehyde 3-phosphate + Pyruvate <=> 1-Deoxy-D-xylulose 5-phosphate. Pyruvate + D-Glyceraldehyde 3-phosphate <=> 1-Deoxy-D-xylulose 5-phosphate + CO2 (R05636, EC 2.2.1.7). Catalysed by 1-deoxy-D-xylulose-5-phosphate synthase: Spica_1199.
Step 2: 1-Deoxy-D-xylulose 5-phosphate <=> 2-C-Methyl-D-erythritol 4-phosphate. 2-C-Methyl-D-erythritol 4-phosphate + NADP+ <=> 1-Deoxy-D-xylulose 5-phosphate + NADPH + H+ (R05688, EC 1.1.1.267). Catalysed by 1-deoxy-D-xylulose-5-phosphate reductoisomerase: Spica_1420.
Step 3: 2-C-Methyl-D-erythritol 4-phosphate <=> 4-(Cytidine 5'-diphospho)-2-C-methyl-D-erythritol. 2-C-Methyl-D-erythritol 4-phosphate + CTP <=> 4-(Cytidine 5'-diphospho)-2-C-methyl-D-erythritol + Diphosphate (R05633, EC 2.7.7.60). Catalysed by 2-C-methyl-D-erythritol 4-phosphate cytidylyltransferase: Spica_2107.
Step 4: 4-(Cytidine 5'-diphospho)-2-C-methyl-D-erythritol <=> 2-Phospho-4-(cytidine 5'-diphospho)-2-C-methyl-D-erythritol. 4-(Cytidine 5'-diphospho)-2-C-methyl-D-erythritol + ATP <=> 2-Phospho-4-(cytidine 5'-diphospho)-2-C-methyl-D-erythritol + ADP (R05634, EC 2.7.1.148). Catalysed by 4-diphosphocytidyl-2-C-methyl-D-erythritol kinase: Spica_0790.
Step 5: 2-Phospho-4-(cytidine 5'-diphospho)-2-C-methyl-D-erythritol <=> 2-C-Methyl-D-erythritol 2,4-cyclodiphosphate. 2-Phospho-4-(cytidine 5'-diphospho)-2-C-methyl-D-erythritol <=> 2-C-Methyl-D-erythritol 2,4-cyclodiphosphate + CMP (R05637, EC 4.6.1.12). Catalysed by 2-C-methyl-D-erythritol 2,4-cyclodiphosphate synthase: Spica_2108.
Step 6: 2-C-Methyl-D-erythritol 2,4-cyclodiphosphate <=> 1-Hydroxy-2-methyl-2-butenyl 4-diphosphate. 2-C-Methyl-D-erythritol 2,4-cyclodiphosphate + 2 Reduced ferredoxin <=> 1-Hydroxy-2-methyl-2-butenyl 4-diphosphate + H2O + 2 Oxidized ferredoxin (R08689, EC 1.17.7.1). Catalysed by (E)-4-hydroxy-3-methylbut-2-enyl-diphosphate synthase: Spica_1498. Alternatively: 1-Hydroxy-2-methyl-2-butenyl 4-diphosphate + H2O + Oxidized flavodoxin <=> 2-C-Methyl-D-erythritol 2,4-cyclodiphosphate + Reduced flavodoxin (R10859, EC 1.17.7.3). Catalysed by (E)-4-hydroxy-3-methylbut-2-enyl-diphosphate synthase: Spica_1498.
Step 7: 1-Hydroxy-2-methyl-2-butenyl 4-diphosphate <=> Isopentenyl diphosphate. 1-Hydroxy-2-methyl-2-butenyl 4-diphosphate + 2 Reduced ferredoxin + 2 H+ <=> Isopentenyl diphosphate + 2 Oxidized ferredoxin + H2O (R05884, EC 1.17.7.4). Catalysed by 4-hydroxy-3-methylbut-2-en-1-yl diphosphate reductase: Spica_1830.
Step 8: Isopentenyl diphosphate <=> Dimethylallyl diphosphate. Reaction R01123. No gene is listed for this step.

De novo pyrimidine biosynthesis, glutamine (+ PRPP) => UMP (module M00051, partly present)
Step 1: L-Glutamine <=> Carbamoyl phosphate. 2 ATP + L-Glutamine + HCO3- + H2O <=> 2 ADP + Orthophosphate + L-Glutamate + Carbamoyl phosphate (R00575, EC 6.3.5.5). Catalysed by carbamoyl-phosphate synthase large subunit: Spica_0875; carbamoyl-phosphate synthase small subunit: Spica_0876.
Step 2: Carbamoyl phosphate <=> N-Carbamoyl-L-aspartate. Carbamoyl phosphate + L-Aspartate <=> Orthophosphate + N-Carbamoyl-L-aspartate (R01397, EC 2.1.3.2). Catalysed by aspartate carbamoyltransferase catalytic subunit: Spica_2549.
Step 3: N-Carbamoyl-L-aspartate <=> (S)-Dihydroorotate. (S)-Dihydroorotate + H2O <=> N-Carbamoyl-L-aspartate (R01993, EC 3.5.2.3). Catalysed by dihydroorotase: Spica_2551.
Step 4: (S)-Dihydroorotate <=> Orotate. (S)-Dihydroorotate + Fumarate <=> Orotate + Succinate (R01867, EC 1.3.98.1). Catalysed by dihydroorotate dehydrogenase (fumarate): Spica_1957. Alternatively: (S)-Dihydroorotate + NAD+ <=> Orotate + H+ + NADH (R01869, EC 1.3.1.14). Catalysed by dihydroorotate dehydrogenase (NAD+) catalytic subunit: Spica_2554.
Step 5: Orotate + 5-Phospho-alpha-D-ribose 1-diphosphate <=> Orotidine 5'-phosphate. Orotidine 5'-phosphate + Diphosphate <=> Orotate + 5-Phospho-alpha-D-ribose 1-diphosphate (R01870, EC 2.4.2.10). Catalysed by orotate phosphoribosyltransferase: Spica_2555.
Step 6: Orotidine 5'-phosphate <=> UMP. Orotidine 5'-phosphate <=> UMP + CO2 (R00965, EC 4.1.1.23). Catalysed by orotidine-5'-phosphate decarboxylase: Spica_2552.

Riboflavin biosynthesis, plants and bacteria, GTP => riboflavin/FMN/FAD (module M00125, partly present)
Step 1: GTP <=> 2,5-Diamino-6-(5-phospho-D-ribosylamino)pyrimidin-4(3H)-one. GTP + 4 H2O <=> Formate + 2,5-Diamino-6-(5-phospho-D-ribosylamino)pyrimidin-4(3H)-one + 2 Orthophosphate (R00425, EC 3.5.4.25). Catalysed by GTP cyclohydrolase II: Spica_0753; 3,4-dihydroxy 2-butanone 4-phosphate synthase / GTP cyclohydrolase II: Spica_0168.
Step 2: 2,5-Diamino-6-(5-phospho-D-ribosylamino)pyrimidin-4(3H)-one <=> 5-Amino-6-(5'-phosphoribosylamino)uracil. 2,5-Diamino-6-(5-phospho-D-ribosylamino)pyrimidin-4(3H)-one + H2O <=> 5-Amino-6-(5'-phosphoribosylamino)uracil + Ammonia (R03459, EC 3.5.4.26). Catalysed by diaminohydroxyphosphoribosylaminopyrimidine deaminase / 5-amino-6-(5-phosphoribosylamino)uracil reductase: Spica_0166, Spica_2686.
